Tyrosine, Tryptophan, and Phenylalanine Metabolism in Eubacterium saphenum ATCC 49989
Subsystem of EMBL GEMs Eubacterium saphenum ATCC 49989, a genome-scale metabolic model of Eubacterium saphenum ATCC 49989. It holds 15 reactions and 10 genes.
The model file names no subsystems; reactions are grouped by the subsystem or pathway that their identifiers have in BiGG, VMH, KEGG or MetaCyc, so a group may be only a fragment of its pathway.

reaction | equation | compartment | EC | gene rule | PMID
DDPA: 3-deoxy-D-arabino-heptulosonate 7-phosphate synthetase | D-Erythrose 4-phosphate + H2O + Phosphoenolpyruvate → 2-Dehydro-3-deoxy-D-arabino-heptonate 7-phosphate + Phosphate | cytosol | 2.5.1.54 | WP_005838480.1 | -
DHQS: 3-dehydroquinate synthase | 2-Dehydro-3-deoxy-D-arabino-heptonate 7-phosphate → 3-Dehydroquinate + Phosphate | cytosol | 4.2.3.4 | WP_005838479.1 | -
DHQTi: 3-dehydroquinate dehydratase, irreversible | 3-Dehydroquinate → 3-Dehydroshikimate + H2O | cytosol | 4.2.1.10 | WP_005837927.1 | -
SHK3Dr: Shikimate dehydrogenase | 3-Dehydroshikimate + H+ + NADPH ⇌ NADP+ + Shikimate | cytosol | 1.1.1.282 | WP_005838476.1 | -
SHKK: Shikimate kinase | ATP + Shikimate → ADP + H+ + Shikimate 5-phosphate | cytosol | 2.7.1.71 | WP_005838476.1 or WP_005838701.1 | -
PSCVT: 3-phosphoshikimate 1-carboxyvinyltransferase | Phosphoenolpyruvate + Shikimate 5-phosphate ⇌ 5-O-(1-Carboxyvinyl)-3-phosphoshikimate + Phosphate | cytosol | 2.5.1.19 | WP_005838478.1 | -
CHORS: Chorismate synthase | 5-O-(1-Carboxyvinyl)-3-phosphoshikimate → Chorismate + Phosphate | cytosol | 4.2.3.5 | WP_005838477.1 | -
CHORM: Chorismate mutase | Chorismate → Prephenate | cytosol | 5.4.99.5 | WP_005838480.1 | -
PPNDH: Prephenate dehydratase | H+ + Prephenate → CO2 + H2O + Phenylpyruvate | cytosol | 4.2.1.91 | - | -
PHETA1: Phenylalanine transaminase | 2-Oxoglutarate + L-Phenylalanine ⇌ L-Glutamate + Phenylpyruvate | cytosol | 2.6.1.9 | WP_005837947.1 | -
TYRTA: Tyrosine transaminase | 2-Oxoglutarate + L-Tyrosine ⇌ 3-(4-Hydroxyphenyl)pyruvate + L-Glutamate | cytosol | 2.6.1.1, 2.6.1.5, 2.6.1.57 | WP_005837947.1 | -
IOR3b: Indolepyruvate ferredoxin oxidoreductase (hydroxyphenylpyvurate) | 3-(4-Hydroxyphenyl)pyruvate + CoA + Ferredoxin (oxidized form 4:2) ⇌ CO2 + H+ + 4 Hydroxyphenylacetyl CoA C29H42N7O18P3S + Ferredoxin (reduced form 4:2) | cytosol | - | - | -
INDPYRD: Indole 3 pyruvate decarboxylase | H+ + Indolepyruvate ⇌ CO2 + Indole 3 acetaldehyde | cytosol | 4.1.1.74 | - | -
TRPAS2: Tryptophanase (L-tryptophan) | H2O + L-Tryptophan ⇌ Indole + Ammonium + Pyruvate | cytosol | 4.1.99.1 | WP_005837791.1 | -
TRPS2: Tryptophan synthase (indole) | Indole + L-Serine → H2O + L-Tryptophan | cytosol | 4.2.1.20 | WP_005837934.1 | -

Genes: WP_005838480.1, WP_005838477.1, WP_005838479.1, WP_005837927.1, WP_005837947.1, WP_005838478.1, WP_005838476.1, WP_005838701.1, WP_005837791.1, WP_005837934.1